Model Exported from COBRA Toolbox (LucianaMartins26/DielModels): photons
Organism: Arabidopsis thaliana
1 reaction.

Boundary reactions, unknownCompartment6 Day, enters the system: hv_p Day.